Organism: Homo sapiens
Category: Metabolic

Description
A triglyceride (TG, triacylglycerol, TAG, or triacylglyceride) is an ester derived from glycerol and three fatty acids. Triglycerides are the main constituents of body fat in humans and other animals, as well as vegetable fat. They are also present in the blood to enable the bidirectional transference of adipose fat and blood glucose from the liver, and are a major component of human skin oils. (Wikipedia) De novo biosynthesis of triglycerides is also known as the phosphatidic acid pathway, and it is mainly associated with the liver and adipose tissue. All membrane-localized enzymes are coloured dark green in the image. First, dihydroxyacetone phosphate (or glycerone phosphate) from glycolysis is used by the cytosolic enzyme glycerol-3-phosphate dehydrogenase [NAD(+)] to synthesize sn-glycerol 3-phosphate. Second, the mitochondrial outer membrane enzyme glycerol-3-phosphate acyltransferase esterifies an acyl-group to the sn-1 position of sn-glycerol 3-phosphate to form 1-acyl-sn-glycerol 3-phosphate (lysophosphatidic acid or LPA). The next three steps are localized to the endoplasmic reticulum membrane. The enzyme 1-acyl-sn-glycerol-3-phosphate acyltransferase converts LPA into phosphatidic acid (1,2-diacyl-sn-glycerol 3-phosphate) by esterifying an acyl-group to the sn-2 position of the glycerol backbone. Next, magnesium-dependent phosphatidate phosphatase catalyzes the conversion of phosphatidic acid into diacylglycerol. Last, the enzyme diacylglycerol O-acyltransferase synthesizes triacylglycerol from diacylglycerol and a fatty acyl-CoA.

Reactions and transport
1. NADH + Dihydroxyacetone phosphate + Hydrogen Ion => NAD + Glycerol 3-phosphate; catalysed by Glycerol-3-phosphate dehydrogenase [NAD(+)], cytoplasmic (GPD1)
2. Octanoyl-CoA + Glycerol 3-phosphate => Coenzyme A + LPA(8:0/0:0); catalysed by Glycerol-3-phosphate acyltransferase 1, mitochondrial (GPAM)
3. LPA(8:0/0:0) + Heneicosanoyl-CoA => Coenzyme A + PA(8:0/21:0); catalysed by 1-acyl-sn-glycerol-3-phosphate acyltransferase alpha (AGPAT1)
4. PA(8:0/21:0) + Water => Phosphate + DG(8:0/21:0/0:0); catalysed by Phosphatidate phosphatase LPIN1 (LPIN1)
5. Eicosanoyl-CoA + DG(8:0/21:0/0:0) => Coenzyme A + TG(8:0/21:0/20:0); catalysed by Diacylglycerol O-acyltransferase 1 (DGAT1)

Linked pathways
Glycolysis via Dihydroxyacetone phosphate

Proteins
Glycerol-3-phosphate acyltransferase 1, mitochondrial (GPAM, Q9HCL2); Glycerol-3-phosphate dehydrogenase [NAD(+)], cytoplasmic (GPD1, P21695); 1-acyl-sn-glycerol-3-phosphate acyltransferase alpha (AGPAT1, Q99943); Diacylglycerol O-acyltransferase 1 (DGAT1, O75907); Phosphatidate phosphatase LPIN1 (LPIN1, Q14693)

Metabolites
Coenzyme A; DG(8:0/21:0/0:0); Dihydroxyacetone phosphate; Eicosanoyl-CoA; Glycerol 3-phosphate; Heneicosanoyl-CoA; Hydrogen Ion; LPA(8:0/0:0); NAD; NADH; Octanoyl-CoA; PA(8:0/21:0); Phosphate; TG(8:0/21:0/20:0); Water

References
PMID 18238778, PMID 21873652, PMID 16214399, PMID 8944226, PMID 24549054, PMID 7772607, PMID 14702039, PMID 17974005

Pathway: De Novo Triacylglycerol Biosynthesis TG(8:0/21:0/20:0) (SMP0026643, PW027518)